One subsystem of Bacteroides vulgatus ATCC 8482 (cgj-tang/MAMBO_MCMC_run), a genome-scale metabolic model of Phocaeicola vulgatus ATCC 8482: 79 reactions and 14 genes.
The model file names no subsystems; reactions are grouped by the subsystem or pathway that their identifiers have in BiGG, VMH, KEGG or MetaCyc, so a group may be only a fragment of its pathway.

reaction | equation | compartment | EC | gene rule | PMID
2-methylpropionyl-ACPmalonyl-[acyl-carrier-protein] C-acyltransferase (decarboxylating) | 2-methylpropionyl-ACP,isobutyryl-ACP + proton + Malonyl-[acyl-carrier protein] => 4-methyl-3-oxo-pentanoyl-ACP + acyl carrier protein + carbon dioxide | cytosol | 2.3.1.41 | 435590.12.peg.484 and (435590.12.peg.1081 or 435590.12.peg.1113 or 435590.12.peg.1079) | -
4-methyl-3-oxo-pentanoyl-ACPNADP+ oxidoreductase | 4-methyl-3-oxo-pentanoyl-ACP + proton + Nicotinamide adenine dinucleotide phosphate - reduced <=> 4-methyl-3-hydroxy-pentanoyl-ACP + Nicotinamide adenine dinucleotide phosphate | cytosol | 1.1.1.100 | 435590.12.peg.1082 or 435590.12.peg.411 or 435590.12.peg.1072 | -
4-methyl-3-hydroxy-pentanoyl-ACP hydro-lyase | 4-methyl-3-hydroxy-pentanoyl-ACP => 4-methyl-trans-pent-2-enoyl-ACP + Water | cytosol | 4.2.1.59 | 435590.12.peg.102 | -
4-methyl-trans-pent-2-enoyl-ACPNAD+ oxidoreductase (A-specific) | 4-methyl-trans-pent-2-enoyl-ACP + proton + Nicotinamide adenine dinucleotide - reduced => 4-methyl-pentanoyl-ACP + Nicotinamide adenine dinucleotide | cytosol | 1.3.1.9 | 435590.12.peg.2124 | -
4-methyl-pentanoyl-ACPmalonyl-[acyl-carrier-protein] C-acyltransferase (decarboxylating) | 4-methyl-pentanoyl-ACP + proton + Malonyl-[acyl-carrier protein] => 6-methyl-3-oxo-heptanoyl-ACP + acyl carrier protein + carbon dioxide | cytosol | 2.3.1.41 | 435590.12.peg.484 and (435590.12.peg.1081 or 435590.12.peg.1113 or 435590.12.peg.1079) | -
6-methyl-3-oxo-heptanoyl-ACPNADP+ oxidoreductase | 6-methyl-3-oxo-heptanoyl-ACP + proton + Nicotinamide adenine dinucleotide phosphate - reduced <=> 6-methyl-3-hydroxy-heptanoyl-ACP + Nicotinamide adenine dinucleotide phosphate | cytosol | 1.1.1.100 | 435590.12.peg.1082 or 435590.12.peg.411 or 435590.12.peg.1072 | -
6-methyl-3-hydroxy-heptanoyl-ACP hydro-lyase | 6-methyl-3-hydroxy-heptanoyl-ACP => 6-methyl-trans-hept-2-enoyl-ACP + Water | cytosol | 4.2.1.59 | 435590.12.peg.102 | -
6-methyl-trans-hept-2-enoyl-ACPNAD+ oxidoreductase (A-specific) | 6-methyl-trans-hept-2-enoyl-ACP + proton + Nicotinamide adenine dinucleotide - reduced => 6-methyl-heptanoyl-ACP + Nicotinamide adenine dinucleotide | cytosol | 1.3.1.9 | 435590.12.peg.2124 | -
6-methyl-heptanoyl-ACPmalonyl-[acyl-carrier-protein] C-acyltransferase (decarboxylating) | 6-methyl-heptanoyl-ACP + proton + Malonyl-[acyl-carrier protein] => 8-methyl-3-oxo-nonanoyl-ACP + acyl carrier protein + carbon dioxide | cytosol | 2.3.1.41 | 435590.12.peg.484 and (435590.12.peg.1081 or 435590.12.peg.1113 or 435590.12.peg.1079) | -
8-methyl-3-oxo-nonanoyl-ACPNADP+ oxidoreductase | 8-methyl-3-oxo-nonanoyl-ACP + proton + Nicotinamide adenine dinucleotide phosphate - reduced <=> 8-methyl-3-hydroxy-nonanoyl-ACP + Nicotinamide adenine dinucleotide phosphate | cytosol | 1.1.1.100 | 435590.12.peg.1082 or 435590.12.peg.411 or 435590.12.peg.1072 | -
8-methyl-3-hydroxy-nonanoyl-ACP hydro-lyase | 8-methyl-3-hydroxy-nonanoyl-ACP => 8-methyl-trans-non-2-enoyl-ACP + Water | cytosol | 4.2.1.59 | 435590.12.peg.102 | -
8-methyl-trans-non-2-enoyl-ACPNAD+ oxidoreductase (A-specific) | 8-methyl-trans-non-2-enoyl-ACP + proton + Nicotinamide adenine dinucleotide - reduced => 8-methyl-nonanoyl-ACP + Nicotinamide adenine dinucleotide | cytosol | 1.3.1.9 | 435590.12.peg.2124 | -
8-methyl-nonanoyl-ACPmalonyl-[acyl-carrier-protein] C-acyltransferase (decarboxylating) | 8-methyl-nonanoyl-ACP + proton + Malonyl-[acyl-carrier protein] => 10-methyl-3-oxo-undecanoyl-ACP + acyl carrier protein + carbon dioxide | cytosol | 2.3.1.41 | 435590.12.peg.484 and (435590.12.peg.1081 or 435590.12.peg.1113 or 435590.12.peg.1079) | -
10-methyl-3-oxo-undecanoyl-ACPNADP+ oxidoreductase | 10-methyl-3-oxo-undecanoyl-ACP + proton + Nicotinamide adenine dinucleotide phosphate - reduced <=> 10-methyl-3-hydroxy-undecanoyl-ACP + Nicotinamide adenine dinucleotide phosphate | cytosol | 1.1.1.100 | 435590.12.peg.1082 or 435590.12.peg.411 or 435590.12.peg.1072 | -
10-methyl-3-hydroxy-undecanoyl-ACP hydro-lyase | 10-methyl-3-hydroxy-undecanoyl-ACP => 10-methyl-trans-undec-2-enoyl-ACP + Water | cytosol | 4.2.1.59 | 435590.12.peg.102 | -
10-methyl-trans-undec-2-enoyl-ACPNAD+ oxidoreductase (A-specific) | 10-methyl-trans-undec-2-enoyl-ACP + proton + Nicotinamide adenine dinucleotide - reduced => 10-methyl-undecanoyl-ACP + Nicotinamide adenine dinucleotide | cytosol | 1.3.1.9 | 435590.12.peg.2124 | -
10-methyl-undecanoyl-ACPmalonyl-[acyl-carrier-protein] C-acyltransferase (decarboxylating) | 10-methyl-undecanoyl-ACP + proton + Malonyl-[acyl-carrier protein] => 12-methyl-3-oxo-tridecanoyl-ACP + acyl carrier protein + carbon dioxide | cytosol | 2.3.1.41 | 435590.12.peg.484 and (435590.12.peg.1081 or 435590.12.peg.1113 or 435590.12.peg.1079) | -
12-methyl-3-oxo-tridecanoyl-ACPNADP+ oxidoreductase | 12-methyl-3-oxo-tridecanoyl-ACP + proton + Nicotinamide adenine dinucleotide phosphate - reduced <=> 12-methyl-3-hydroxy-tridecanoyl-ACP + Nicotinamide adenine dinucleotide phosphate | cytosol | 1.1.1.100 | 435590.12.peg.1082 or 435590.12.peg.411 or 435590.12.peg.1072 | -
12-methyl-3-hydroxy-tridecanoyl-ACP hydro-lyase | 12-methyl-3-hydroxy-tridecanoyl-ACP => 12-methyl-trans-tridec-2-enoyl-ACP + Water | cytosol | 4.2.1.59 | 435590.12.peg.102 | -
12-methyl-trans-tridec-2-enoyl-ACPNAD+ oxidoreductase (A-specific) | 12-methyl-trans-tridec-2-enoyl-ACP + proton + Nicotinamide adenine dinucleotide - reduced => 12-methyl-tridecanoyl-ACP + Nicotinamide adenine dinucleotide | cytosol | 1.3.1.9 | 435590.12.peg.2124 | -
12-methyl-tridecanoyl-ACPmalonyl-[acyl-carrier-protein] C-acyltransferase (decarboxylating) | 12-methyl-tridecanoyl-ACP + proton + Malonyl-[acyl-carrier protein] => 14-methyl-3-oxo-pentadecanoyl-ACP + acyl carrier protein + carbon dioxide | cytosol | 2.3.1.41 | 435590.12.peg.484 and (435590.12.peg.1081 or 435590.12.peg.1113 or 435590.12.peg.1079) | -
14-methyl-3-oxo-pentadecanoyl-ACPNADP+ oxidoreductase | 14-methyl-3-oxo-pentadecanoyl-ACP + proton + Nicotinamide adenine dinucleotide phosphate - reduced <=> 14-methyl-3-hydroxy-pentadecanoyl-ACP + Nicotinamide adenine dinucleotide phosphate | cytosol | 1.1.1.100 | 435590.12.peg.1082 or 435590.12.peg.411 or 435590.12.peg.1072 | -
14-methyl-3-hydroxy-pentadecanoyl-ACP hydro-lyase | 14-methyl-3-hydroxy-pentadecanoyl-ACP => 14-methyl-trans-pentadec-2-enoyl-ACP + Water | cytosol | 4.2.1.59 | 435590.12.peg.102 | -
14-methyl-trans-pentadec-2-enoyl-ACPNAD+ oxidoreductase (A-specific) | 14-methyl-trans-pentadec-2-enoyl-ACP + proton + Nicotinamide adenine dinucleotide - reduced => 14-methyl-pentadecanoyl-ACP + Nicotinamide adenine dinucleotide | cytosol | 1.3.1.9 | 435590.12.peg.2124 | -
3-methylbutanoyl-ACPmalonyl-[acyl-carrier-protein] C-acyltransferase (decarboxylating) | 3-methylbutanoyl-ACP,isovaleryl-ACP + proton + Malonyl-[acyl-carrier protein] => 5-methyl-3-oxo-hexanoyl-ACP + acyl carrier protein + carbon dioxide | cytosol | 2.3.1.41 | 435590.12.peg.484 and (435590.12.peg.1081 or 435590.12.peg.1113 or 435590.12.peg.1079) | -
5-methyl-3-oxo-hexanoyl-ACPNADP+ oxidoreductase | 5-methyl-3-oxo-hexanoyl-ACP + proton + Nicotinamide adenine dinucleotide phosphate - reduced <=> 5-methyl-3-hydroxy-hexanoyl-ACP + Nicotinamide adenine dinucleotide phosphate | cytosol | 1.1.1.100 | 435590.12.peg.1082 or 435590.12.peg.411 or 435590.12.peg.1072 | -
5-methyl-3-hydroxy-hexanoyl-ACP hydro-lyase | 5-methyl-3-hydroxy-hexanoyl-ACP => 5-methyl-trans-hex-2-enoyl-ACP + Water | cytosol | 4.2.1.59 | 435590.12.peg.102 | -
5-methyl-trans-hex-2-enoyl-ACPNAD+ oxidoreductase (A-specific) | 5-methyl-trans-hex-2-enoyl-ACP + proton + Nicotinamide adenine dinucleotide - reduced => 5-methyl-hexanoyl-ACP + Nicotinamide adenine dinucleotide | cytosol | 1.3.1.9 | 435590.12.peg.2124 | -
5-methyl-hexanoyl-ACPmalonyl-[acyl-carrier-protein] C-acyltransferase (decarboxylating) | 5-methyl-hexanoyl-ACP + proton + Malonyl-[acyl-carrier protein] => 7-methyl-3-oxo-octanoyl-ACP + acyl carrier protein + carbon dioxide | cytosol | 2.3.1.41 | 435590.12.peg.484 and (435590.12.peg.1081 or 435590.12.peg.1113 or 435590.12.peg.1079) | -
7-methyl-3-oxo-octanoyl-ACPNADP+ oxidoreductase | 7-methyl-3-oxo-octanoyl-ACP + proton + Nicotinamide adenine dinucleotide phosphate - reduced <=> 7-methyl-3-hydroxy-octanoyl-ACP + Nicotinamide adenine dinucleotide phosphate | cytosol | 1.1.1.100 | 435590.12.peg.1082 or 435590.12.peg.411 or 435590.12.peg.1072 | -
7-methyl-3-hydroxy-octanoyl-ACP hydro-lyase | 7-methyl-3-hydroxy-octanoyl-ACP => 7-methyl-trans-oct-2-enoyl-ACP + Water | cytosol | 4.2.1.59 | 435590.12.peg.102 | -
7-methyl-trans-oct-2-enoyl-ACPNAD+ oxidoreductase (A-specific) | 7-methyl-trans-oct-2-enoyl-ACP + proton + Nicotinamide adenine dinucleotide - reduced => 7-methyl-octanoyl-ACP + Nicotinamide adenine dinucleotide | cytosol | 1.3.1.9 | 435590.12.peg.2124 | -
7-methyl-octanoyl-ACPmalonyl-[acyl-carrier-protein] C-acyltransferase (decarboxylating) | 7-methyl-octanoyl-ACP + proton + Malonyl-[acyl-carrier protein] => 9-methyl-3-oxo-decanoyl-ACP + acyl carrier protein + carbon dioxide | cytosol | 2.3.1.41 | 435590.12.peg.484 and (435590.12.peg.1081 or 435590.12.peg.1113 or 435590.12.peg.1079) | -
9-methyl-3-oxo-decanoyl-ACPNADP+ oxidoreductase | 9-methyl-3-oxo-decanoyl-ACP + proton + Nicotinamide adenine dinucleotide phosphate - reduced <=> 9-methyl-3-hydroxy-decanoyl-ACP + Nicotinamide adenine dinucleotide phosphate | cytosol | 1.1.1.100 | 435590.12.peg.1082 or 435590.12.peg.411 or 435590.12.peg.1072 | -
9-methyl-3-hydroxy-decanoyl-ACP hydro-lyase | 9-methyl-3-hydroxy-decanoyl-ACP => 9-methyl-trans-dec-2-enoyl-ACP + Water | cytosol | 4.2.1.59 | 435590.12.peg.102 | -
9-methyl-trans-dec-2-enoyl-ACPNAD+ oxidoreductase (A-specific) | 9-methyl-trans-dec-2-enoyl-ACP + proton + Nicotinamide adenine dinucleotide - reduced => 9-methyl-decanoyl-ACP + Nicotinamide adenine dinucleotide | cytosol | 1.3.1.9 | 435590.12.peg.2124 | -
9-methyl-decanoyl-ACPmalonyl-[acyl-carrier-protein] C-acyltransferase (decarboxylating) | 9-methyl-decanoyl-ACP + proton + Malonyl-[acyl-carrier protein] => 11-methyl-3-oxo-dodecanoyl-ACP + acyl carrier protein + carbon dioxide | cytosol | 2.3.1.41 | 435590.12.peg.484 and (435590.12.peg.1081 or 435590.12.peg.1113 or 435590.12.peg.1079) | -
11-methyl-3-oxo-dodecanoyl-ACPNADP+ oxidoreductase | 11-methyl-3-oxo-dodecanoyl-ACP + proton + Nicotinamide adenine dinucleotide phosphate - reduced <=> 11-methyl-3-hydroxy-dodecanoyl-ACP + Nicotinamide adenine dinucleotide phosphate | cytosol | 1.1.1.100 | 435590.12.peg.1082 or 435590.12.peg.411 or 435590.12.peg.1072 | -
11-methyl-3-hydroxy-dodecanoyl-ACP hydro-lyase | 11-methyl-3-hydroxy-dodecanoyl-ACP => 11-methyl-trans-dodec-2-enoyl-ACP + Water | cytosol | 4.2.1.59 | 435590.12.peg.102 | -
11-methyl-trans-dodec-2-enoyl-ACPNAD+ oxidoreductase (A-specific) | 11-methyl-trans-dodec-2-enoyl-ACP + proton + Nicotinamide adenine dinucleotide - reduced => 11-methyl-dodecanoyl-ACP + Nicotinamide adenine dinucleotide | cytosol | 1.3.1.9 | 435590.12.peg.2124 | -
11-methyl-dodecanoyl-ACPmalonyl-[acyl-carrier-protein] C-acyltransferase (decarboxylating) | 11-methyl-dodecanoyl-ACP + proton + Malonyl-[acyl-carrier protein] => 13-methyl-3-oxo-tetra-decanoyl-ACP + acyl carrier protein + carbon dioxide | cytosol | 2.3.1.41 | 435590.12.peg.484 and (435590.12.peg.1081 or 435590.12.peg.1113 or 435590.12.peg.1079) | -
13-methyl-3-oxo-tetra-decanoyl-ACPNADP+ oxidoreductase | 13-methyl-3-oxo-tetra-decanoyl-ACP + proton + Nicotinamide adenine dinucleotide phosphate - reduced <=> 13-methyl-3-hydroxy-tetra-decanoyl-ACP + Nicotinamide adenine dinucleotide phosphate | cytosol | 1.1.1.100 | 435590.12.peg.1082 or 435590.12.peg.411 or 435590.12.peg.1072 | -
13-methyl-3-hydroxy-tetra-decanoyl-ACP hydro-lyase | 13-methyl-3-hydroxy-tetra-decanoyl-ACP => 13-methyl-trans-tetra-dec-2-enoyl-ACP + Water | cytosol | 4.2.1.59 | 435590.12.peg.102 | -
13-methyl-trans-tetra-dec-2-enoyl-ACPNAD+ oxidoreductase (A-specific) | 13-methyl-trans-tetra-dec-2-enoyl-ACP + proton + Nicotinamide adenine dinucleotide - reduced => 13-methyl-tetra-decanoyl-ACP + Nicotinamide adenine dinucleotide | cytosol | 1.3.1.9 | 435590.12.peg.2124 | -
13-methyl-tetra-decanoyl-ACPmalonyl-[acyl-carrier-protein] C-acyltransferase (decarboxylating) | 13-methyl-tetra-decanoyl-ACP + proton + Malonyl-[acyl-carrier protein] => 15-methyl-3-oxo-hexa-decanoyl-ACP + acyl carrier protein + carbon dioxide | cytosol | 2.3.1.41 | 435590.12.peg.484 and (435590.12.peg.1081 or 435590.12.peg.1113 or 435590.12.peg.1079) | -
15-methyl-3-oxo-hexa-decanoyl-ACPNADP+ oxidoreductase | 15-methyl-3-oxo-hexa-decanoyl-ACP + proton + Nicotinamide adenine dinucleotide phosphate - reduced <=> 15-methyl-3-hydroxy-hexa-decanoyl-ACP + Nicotinamide adenine dinucleotide phosphate | cytosol | 1.1.1.100 | 435590.12.peg.1082 or 435590.12.peg.411 or 435590.12.peg.1072 | -
15-methyl-3-hydroxy-hexa-decanoyl-ACP hydro-lyase | 15-methyl-3-hydroxy-hexa-decanoyl-ACP => 15-methyl-trans-hexa-dec-2-enoyl-ACP + Water | cytosol | 4.2.1.59 | 435590.12.peg.102 | -
15-methyl-trans-hexa-dec-2-enoyl-ACPNAD+ oxidoreductase (A-specific) | 15-methyl-trans-hexa-dec-2-enoyl-ACP + proton + Nicotinamide adenine dinucleotide - reduced => 15-methyl-hexa-decanoyl-ACP + Nicotinamide adenine dinucleotide | cytosol | 1.3.1.9 | 435590.12.peg.2124 | -
4-methyl-3-oxo-hexanoyl-ACPmalonyl-[acyl-carrier-protein] C-acyltransferase (decarboxylating) | 2-methylbutanoyl-ACP,2-methylbutyryl-ACP + proton + Malonyl-[acyl-carrier protein] => 4-methyl-3-oxo-hexanoyl-ACP + acyl carrier protein + carbon dioxide | cytosol | 2.3.1.41 | 435590.12.peg.484 and (435590.12.peg.1081 or 435590.12.peg.1113 or 435590.12.peg.1079) | -
4-methyl-3-oxo-hexanoyl-ACPNADP+ oxidoreductase | 4-methyl-3-oxo-hexanoyl-ACP + proton + Nicotinamide adenine dinucleotide phosphate - reduced <=> 4-methyl-3-hydroxy-hexanoyl-ACP + Nicotinamide adenine dinucleotide phosphate | cytosol | 1.1.1.100 | 435590.12.peg.1082 or 435590.12.peg.411 or 435590.12.peg.1072 | -
4-methyl-3-hydroxy-hexanoyl-ACP hydro-lyase | 4-methyl-3-hydroxy-hexanoyl-ACP => 4-methyl-trans-hex-2-enoyl-ACP + Water | cytosol | 4.2.1.59 | 435590.12.peg.102 | -
4-methyl-trans-hex-2-enoyl-ACPNAD+ oxidoreductase (A-specific) | 4-methyl-trans-hex-2-enoyl-ACP + proton + Nicotinamide adenine dinucleotide - reduced => 4-methyl-hexanoyl-ACP + Nicotinamide adenine dinucleotide | cytosol | 1.3.1.9 | 435590.12.peg.2124 | -
4-methyl-hexanoyl-ACPmalonyl-[acyl-carrier-protein] C-acyltransferase (decarboxylating) | 4-methyl-hexanoyl-ACP + proton + Malonyl-[acyl-carrier protein] => 6-methyl-3-oxo-octanoyl-ACP + acyl carrier protein + carbon dioxide | cytosol | 2.3.1.41 | 435590.12.peg.484 and (435590.12.peg.1081 or 435590.12.peg.1113 or 435590.12.peg.1079) | -
6-methyl-3-oxo-octanoyl-ACPNADP+ oxidoreductase | 6-methyl-3-oxo-octanoyl-ACP + proton + Nicotinamide adenine dinucleotide phosphate - reduced <=> 6-methyl-3-hydroxy-octanoyl-ACP + Nicotinamide adenine dinucleotide phosphate | cytosol | 1.1.1.100 | 435590.12.peg.1082 or 435590.12.peg.411 or 435590.12.peg.1072 | -
6-methyl-3-hydroxy-octanoyl-ACP hydro-lyase | 6-methyl-3-hydroxy-octanoyl-ACP => 6-methyl-trans-oct-2-enoyl-ACP + Water | cytosol | 4.2.1.59 | 435590.12.peg.102 | -
6-methyl-trans-oct-2-enoyl-ACPNAD+ oxidoreductase (A-specific) | 6-methyl-trans-oct-2-enoyl-ACP + proton + Nicotinamide adenine dinucleotide - reduced => 6-methyl-octanoyl-ACP + Nicotinamide adenine dinucleotide | cytosol | 1.3.1.9 | 435590.12.peg.2124 | -
6-methyl-octanoyl-ACPmalonyl-[acyl-carrier-protein] C-acyltransferase (decarboxylating) | 6-methyl-octanoyl-ACP + proton + Malonyl-[acyl-carrier protein] => 8-methyl-3-oxo-decanoyl-ACP + acyl carrier protein + carbon dioxide | cytosol | 2.3.1.41 | 435590.12.peg.484 and (435590.12.peg.1081 or 435590.12.peg.1113 or 435590.12.peg.1079) | -
8-methyl-3-oxo-decanoyl-ACPNADP+ oxidoreductase | 8-methyl-3-oxo-decanoyl-ACP + proton + Nicotinamide adenine dinucleotide phosphate - reduced <=> 8-methyl-3-hydroxy-decanoyl-ACP + Nicotinamide adenine dinucleotide phosphate | cytosol | 1.1.1.100 | 435590.12.peg.1082 or 435590.12.peg.411 or 435590.12.peg.1072 | -
8-methyl-3-hydroxy-decanoyl-ACP hydro-lyase | 8-methyl-3-hydroxy-decanoyl-ACP => 8-methyl-trans-dec-2-enoyl-ACP + Water | cytosol | 4.2.1.59 | 435590.12.peg.102 | -
8-methyl-trans-dec-2-enoyl-ACPNAD+ oxidoreductase (A-specific) | 8-methyl-trans-dec-2-enoyl-ACP + proton + Nicotinamide adenine dinucleotide - reduced => 8-methyl-decanoyl-ACP + Nicotinamide adenine dinucleotide | cytosol | 1.3.1.9 | 435590.12.peg.2124 | -
8-methyl-decanoyl-ACPmalonyl-[acyl-carrier-protein] C-acyltransferase (decarboxylating) | 8-methyl-decanoyl-ACP + proton + Malonyl-[acyl-carrier protein] => 10-methyl-3-oxo-dodecanoyl-ACP + acyl carrier protein + carbon dioxide | cytosol | 2.3.1.41 | 435590.12.peg.484 and (435590.12.peg.1081 or 435590.12.peg.1113 or 435590.12.peg.1079) | -
10-methyl-3-oxo-dodecanoyl-ACPNADP+ oxidoreductase | 10-methyl-3-oxo-dodecanoyl-ACP + proton + Nicotinamide adenine dinucleotide phosphate - reduced <=> 10-methyl-3-hydroxy-dodecanoyl-ACP + Nicotinamide adenine dinucleotide phosphate | cytosol | 1.1.1.100 | 435590.12.peg.1082 or 435590.12.peg.411 or 435590.12.peg.1072 | -
10-methyl-3-hydroxy-dodecanoyl-ACP hydro-lyase | 10-methyl-3-hydroxy-dodecanoyl-ACP => 10-methyl-trans-dodec-2-enoyl-ACP + Water | cytosol | 4.2.1.59 | 435590.12.peg.102 | -
10-methyl-trans-dodec-2-enoyl-ACPNAD+ oxidoreductase (A-specific) | 10-methyl-trans-dodec-2-enoyl-ACP + proton + Nicotinamide adenine dinucleotide - reduced => 10-methyl-dodecanoyl-ACP + Nicotinamide adenine dinucleotide | cytosol | 1.3.1.9 | 435590.12.peg.2124 | -
10-methyl-dodecanoyl-ACPmalonyl-[acyl-carrier-protein] C-acyltransferase (decarboxylating) | 10-methyl-dodecanoyl-ACP + proton + Malonyl-[acyl-carrier protein] => 12-methyl-3-oxo-tetra-decanoyl-ACP + acyl carrier protein + carbon dioxide | cytosol | 2.3.1.41 | 435590.12.peg.484 and (435590.12.peg.1081 or 435590.12.peg.1113 or 435590.12.peg.1079) | -
12-methyl-3-oxo-tetra-decanoyl-ACPNADP+ oxidoreductase | 12-methyl-3-oxo-tetra-decanoyl-ACP + proton + Nicotinamide adenine dinucleotide phosphate - reduced <=> 12-methyl-3-hydroxy-tetra-decanoyl-ACP + Nicotinamide adenine dinucleotide phosphate | cytosol | 1.1.1.100 | 435590.12.peg.1082 or 435590.12.peg.411 or 435590.12.peg.1072 | -
12-methyl-3-hydroxy-tetra-decanoyl-ACP hydro-lyase | 12-methyl-3-hydroxy-tetra-decanoyl-ACP => 12-methyl-trans-tetra-dec-2-enoyl-ACP + Water | cytosol | 4.2.1.59 | 435590.12.peg.102 | -
12-methyl-trans-tetra-dec-2-enoyl-ACPNAD+ oxidoreductase (A-specific) | 12-methyl-trans-tetra-dec-2-enoyl-ACP + proton + Nicotinamide adenine dinucleotide - reduced => 12-methyl-tetra-decanoyl-ACP + Nicotinamide adenine dinucleotide | cytosol | 1.3.1.9 | 435590.12.peg.2124 | -
12-methyl-tetra-decanoyl-ACPmalonyl-[acyl-carrier-protein] C-acyltransferase (decarboxylating) | 12-methyl-tetra-decanoyl-ACP + proton + Malonyl-[acyl-carrier protein] => 14-methyl-3-oxo-hexa-decanoyl-ACP + acyl carrier protein + carbon dioxide | cytosol | 2.3.1.41 | 435590.12.peg.484 and (435590.12.peg.1081 or 435590.12.peg.1113 or 435590.12.peg.1079) | -
14-methyl-3-oxo-hexa-decanoyl-ACPNADP+ oxidoreductase | 14-methyl-3-oxo-hexa-decanoyl-ACP + proton + Nicotinamide adenine dinucleotide phosphate - reduced <=> 14-methyl-3-hydroxy-hexa-decanoyl-ACP + Nicotinamide adenine dinucleotide phosphate | cytosol | 1.1.1.100 | 435590.12.peg.1082 or 435590.12.peg.411 or 435590.12.peg.1072 | -
14-methyl-3-hydroxy-hexa-decanoyl-ACP hydro-lyase | 14-methyl-3-hydroxy-hexa-decanoyl-ACP => 14-methyl-trans-hexa-dec-2-enoyl-ACP + Water | cytosol | 4.2.1.59 | 435590.12.peg.102 | -
14-methyl-trans-hexa-dec-2-enoyl-ACPNAD+ oxidoreductase (A-specific) | 14-methyl-trans-hexa-dec-2-enoyl-ACP + proton + Nicotinamide adenine dinucleotide - reduced => 14-methyl-hexa-decanoyl-ACP + Nicotinamide adenine dinucleotide | cytosol | 1.3.1.9 | 435590.12.peg.2124 | -
fatty-acid--CoA ligase (ANTEISO15) | ATP + Coenzyme A + Fatty acid (Anteiso-C15:0) <=> fa4coa,Anteiso-C15:0 CoA Anteisopentadecanoyl-CoA + AMP + Diphosphate | cytosol | 6.2.1.3 | 435590.12.peg.4126 or 435590.12.peg.9 or 435590.12.peg.1594 or 435590.12.peg.3226 or 435590.12.peg.2893 | -
fatty-acid--CoA ligase (ANTEISO17) | ATP + Coenzyme A + Fatty acid (Anteiso-C17:0) <=> fa12coa,Anteiso-C17:0 CoA Anteisoheptadecanoyl-CoA + AMP + Diphosphate | cytosol | 6.2.1.3 | 435590.12.peg.4126 or 435590.12.peg.9 or 435590.12.peg.1594 or 435590.12.peg.3226 or 435590.12.peg.2893 | -
fatty-acid--CoA ligase (ISO14) | ATP + Coenzyme A + Fatty acid (Iso-C14:0) <=> AMP + fa1coa,Iso-C14:0 CoA Isotetradecanoyl-CoA + Diphosphate | cytosol | 6.2.1.3 | 435590.12.peg.4126 or 435590.12.peg.9 or 435590.12.peg.1594 or 435590.12.peg.3226 or 435590.12.peg.2893 | -
fatty-acid--CoA ligase (ISO15) | ATP + Coenzyme A + Fatty acid (Iso-C15:0) <=> AMP + fa3coa,Iso-C15:0 CoA Isopentadecanoyl-CoA + Diphosphate | cytosol | 6.2.1.3 | 435590.12.peg.4126 or 435590.12.peg.9 or 435590.12.peg.1594 or 435590.12.peg.3226 or 435590.12.peg.2893 | -
fatty-acid--CoA ligase (ISO16) | ATP + Coenzyme A + Fatty acid (iso-C16:0) <=> AMP + fa6coa,Iso-C16:0 CoA Isohexadecanoyl-CoA + Diphosphate | cytosol | 6.2.1.3 | 435590.12.peg.4126 or 435590.12.peg.9 or 435590.12.peg.1594 or 435590.12.peg.3226 or 435590.12.peg.2893 | -
fatty-acid--CoA ligase (ISO17) | ATP + Coenzyme A + Fatty acid (Iso-C17:0) <=> AMP + fa11coa, Iso-C17:0 CoA Isoheptadecanoyl-CoA + Diphosphate | cytosol | 6.2.1.3 | 435590.12.peg.4126 or 435590.12.peg.9 or 435590.12.peg.1594 or 435590.12.peg.3226 or 435590.12.peg.2893 | -
3-hydroxy-palmetoyl-ACP synthesis | 2 proton + Malonyl-[acyl-carrier protein] + Myristoyl-ACP (n-C14:0ACP) + Nicotinamide adenine dinucleotide phosphate - reduced => R-3-hydroxypalmitoyl-[acyl-carrier protein] + acyl carrier protein + carbon dioxide + Nicotinamide adenine dinucleotide phosphate | cytosol | 2.3.1.41 | - | -

Genes: 435590.12.peg.102, 435590.12.peg.1082, 435590.12.peg.411, 435590.12.peg.1072, 435590.12.peg.484, 435590.12.peg.1081, 435590.12.peg.1113, 435590.12.peg.1079, 435590.12.peg.2124, 435590.12.peg.4126, 435590.12.peg.9, 435590.12.peg.1594, 435590.12.peg.3226, 435590.12.peg.2893

Subsystem: Fatty acid synthesis